Geraniol degradation in Leptospira interrogans serovar Copenhageni
Subsystem of 44275.5 (emmamglass/PATHGENN), a genome-scale metabolic model of Leptospira interrogans serovar Copenhageni. It holds 4 reactions and 6 genes.
The model file names no subsystems; reactions are grouped by the subsystem or pathway that their identifiers have in BiGG, VMH, KEGG or MetaCyc, so a group may be only a fragment of its pathway.
Identifiers like lil:LA_1032 are KEGG genes, often of other species, which seem to stand in for this genome's matching genes.

1. 3-hydroxy-5-methylhex-4-enoyl-CoA hydro-lyase, EC 4.2.1.-, 4.2.1.17
   (2E)-5-Methylhexa-2,4-dienoyl-CoA + H2O ⇌ 3-Hydroxy-5-methylhex-4-enoyl-CoA  (cytosol)
   Genes: lil:LA_1032 or lie:LIF_A2699 or lis:LIL_10573

2. 3-Hydroxy-3-(4-Methylpent-3-En-1-Yl)Glutaryl-Coa Acetate-Lyase (7-Methyl-3-Oxooct-6-Enoyl-Coa-Forming), EC 4.1.3.26, 4.1.3.4
   3-Hydroxy-3-(4-methylpent-3-en-1-yl)glutaryl-CoA ⇌ 7-Methyl-3-oxo-6-octenoyl-CoA + Acetate  (cytosol)
   Genes: lil:LA_0845

3. 7-methyl-3-oxo-6-octenoyl-CoA:acetyl-CoA C-acyltransferase, EC 2.3.1.-, 2.3.1.16
   CoA + 7-Methyl-3-oxo-6-octenoyl-CoA ⇌ 5-Methylhex-4-enoyl-CoA + Acetyl-CoA  (cytosol)
   Genes: lic:LIC_13279 or lil:LA_2689

4. 3-methylcrotonyl-CoA:acetyl-CoA C-acyltransferase, EC 2.3.1.-, 2.3.1.16
   5-Methyl-3-oxo-4-hexenoyl-CoA + CoA ⇌ Acetyl-CoA + Dimethylacryloyl-CoA  (cytosol)
   Genes: lic:LIC_13279 or lil:LA_2689

Genes: lil:LA_1032, lie:LIF_A2699, lis:LIL_10573, lil:LA_0845, lic:LIC_13279, lil:LA_2689